Pathway: Selenocompound metabolism - Pseudarthrobacter sp. NIBRBAC000502770
KEGG pathway psnb00450
Organism: Pseudarthrobacter sp. NIBRBAC000502770 (Prokaryotes > Bacteria > Actinomycetota > Pseudarthrobacter)
Projected from a reference pathway through KEGG orthologs, so not all of it need apply to this organism.
Only part of this genome's gene assignments is listed here.
Class: Metabolism > Metabolism of other amino acids

Reactions:
  L-Selenocysteine => L-Alanine + Hydrogen selenide. L-Selenocysteine + Reduced acceptor <=> Hydrogen selenide + L-Alanine + Acceptor (R03599, EC 4.4.1.16). Catalysed by cysteine desulfurase / selenocysteine lyase: sufS (NIBR502770_03680).
  Hydrogen selenide => Selenophosphoric acid. ATP + Hydrogen selenide + H2O <=> AMP + Selenophosphoric acid + Orthophosphate (R03595, EC 2.7.9.3). Catalysed by selenide, water dikinase: selD (NIBR502770_07140).
  Selenate => Adenylyl selenate. ATP + Selenate <=> Diphosphate + Adenylyl selenate (R04929, EC 2.7.7.4). Catalysed by sulfate adenylyltransferase subunit 2: cysD (NIBR502770_13105).
  L-Selenocysteine => L-Selenocystathionine. O-Phosphorylhomoserine + L-Selenocysteine <=> L-Selenocystathionine + Orthophosphate (R04944, EC 2.5.1.48). Catalysed by cystathionine gamma-synthase: NIBR502770_12850.
  Selenohomocysteine => L-Selenomethionine. Selenohomocysteine + 5-Methyltetrahydropteroyltri-L-glutamate <=> L-Selenomethionine + Tetrahydropteroyltri-L-glutamate (R09365, EC 2.1.1.13). Catalysed by 5-methyltetrahydrofolate--homocysteine methyltransferase: metH (NIBR502770_16685).
  L-Selenocysteine => L-Selenocystathionine. O-Succinyl-L-homoserine + L-Selenocysteine <=> L-Selenocystathionine + Succinate (R04946, EC 2.5.1.48). Catalysed by cystathionine gamma-synthase: NIBR502770_12850.
